Reactions with no subsystem in Aspergillus fumigatus (part 6 of 7)
Subsystem of Model Exported from COBRA Toolbox (Chao-NNU/Pan-genome-sacle-metabolic-model-of-Aspergillus), a genome-scale metabolic model of Aspergillus fumigatus. It holds 1238 reactions and 528 genes.

893. alcohol dehydrogenase (1.1.1.-)_0_0_0_0_0_0_0_0_0_0_0_0_0_0_0_1_1_1_1_1_0_0_0_0_0 (UF00006_x)
   veratraldehyde + H+ + NADPH(4-) => veratryl alcohol + NADP(3-)  (peroxisome)

894. (1.2.3.-) 0 0 0 0 0 0 0 0 0 0 0 0 0 0 0 1 1 1 1 1 0 0 0 0 0 (UF00544_x)
   veratryl alcohol + dioxygen => veratraldehyde + hydrogen peroxide  (peroxisome)

895. Phenylacetaldehyde:NAD+ oxidoreductase (1.2.1.5|1.2.1.39) (UF00524_x)
   H2O + NAD(1-) + phenylacetaldehyde => 2 H+ + NADH(2-) + phenylacetate  (peroxisome)
   Genes: KAH2061123.1 or KAH2063018.1 or KAH2073132.1 or KAH2061266.1 or KAH2061943.1

896. pyruvate carboxy-lyase (acetaldehyde-forming) (4.1.1.1) (UF01871_x)
   H+ + pyruvate => acetaldehyde + CO2  (peroxisome)
   Genes: KAH2064796.1 or KAH2063175.1 or KAH2068166.1

897. long-chain-fatty-acid---CoA ligase (6.2.1.3) (UF02344_X)
   ATP(4-) + behenate + coenzyme A(4-) => AMP(2-) + behenoyl-CoA(4-) + diphosphate(3-)  (peroxisome)
   Genes: KAH2065771.1 or KAH2061967.1

898. Docosanoyl-CoA + H2O <=> CoA + Docosanoic acid (3.1.2.-) (UF01546_X)
   behenoyl-CoA(4-) + H2O => behenate + coenzyme A(4-) + H+  (peroxisome)

899. long-chain-fatty-acid---CoA ligase (6.2.1.3) (UF02346_X)
   ATP(4-) + coenzyme A(4-) + cerotate => AMP(2-) + hexacosanoyl-CoA + diphosphate(3-)  (peroxisome)
   Genes: KAH2065771.1 or KAH2061967.1

900. acyl-CoA oxidase (1.3.3.6) (UF00648_X)
   hexacosanoyl-CoA + dioxygen => (2E)-hexacosenoyl-CoA + hydrogen peroxide  (peroxisome)
   Genes: KAH2070392.1

901. enoyl-CoA hydratase (4.2.1.17|4.2.1.74) (UF02065_X), EC 1.1.1.35, 2.3.1.16
   (2E)-hexacosenoyl-CoA + H2O => (R)-3-hydroxy-hexacosanoyl-CoA  (peroxisome)
   Genes: KAH2069404.1 or KAH2071114.1 or KAH2073400.1 or KAH2067213.1

902. long-chain-fatty-acid---CoA ligase (6.2.1.3) (UF02348_X)
   ATP(4-) + coenzyme A(4-) + octanoate => AMP(2-) + octanoyl-CoA(4-) + diphosphate(3-)  (peroxisome)
   Genes: KAH2065771.1 or KAH2061967.1

903. acyl-CoA hydrolase (3.1.2.2|3.1.2.20) (UF01586_X)
   H2O + octanoyl-CoA(4-) => coenzyme A(4-) + H+ + octanoate  (peroxisome)
   Genes: KAH2067046.1

904. CoA nucleotidohydrolase (3.6.1.-) (UF01817_x)
   coenzyme A(4-) + H2O => 2 H+ + D-pantetheine 4'-phosphate(2-) + adenosine 3',5'-bismonophosphate(4-)  (peroxisome)

905. ATP:pantetheine-4'-phosphate adenylyltransferase (2.7.7.3) (UF01475_x)
   ATP(4-) + H+ + D-pantetheine 4'-phosphate(2-) => 3'-dephospho-CoA(2-) + diphosphate(3-)  (peroxisome)
   Genes: KAH2063013.1

906. ATP:dephospho-CoA 3'-phosphotransferase (2.7.1.24) (UF01321_x)
   ATP(4-) + 3'-dephospho-CoA(2-) => ADP(3-) + coenzyme A(4-) + H+  (peroxisome)
   Genes: KAH2072464.1

907. long-chain-fatty-acid:CoA ligase (AMP-forming) (6.2.1.3) (UF02315_X)
   (3Z)-octenoate + ATP(4-) + coenzyme A(4-) => (3Z)-octenoyl-CoA + AMP(2-) + diphosphate(3-)  (peroxisome)
   Genes: KAH2065771.1 or KAH2061967.1

908. Delta3-Delta2-enoyl-CoA isomerase (5.3.3.8) (UF02212_X)
   (3Z)-octenoyl-CoA <=> (2E)-octenoyl-CoA  (peroxisome)
   Genes: KAH2074329.1

909. long-chain-fatty-acid---CoA ligase (6.2.1.3) (UF02343_X)
   arachidate + ATP(4-) + coenzyme A(4-) => AMP(2-) + icosanoyl-CoA(4-) + diphosphate(3-)  (peroxisome)
   Genes: KAH2065771.1 or KAH2061967.1

910. long-chain-fatty-acid---CoA ligase (6.2.1.3) (UF02345_X)
   ATP(4-) + coenzyme A(4-) + lignocerate => AMP(2-) + diphosphate(3-) + tetracosanoyl-CoA  (peroxisome)
   Genes: KAH2065771.1 or KAH2061967.1

911. adenosine-3'.5'-bisphosphate 3'-phosphohydrolase (3.1.3.7) (UF01665_x)
   H2O + adenosine 3',5'-bismonophosphate(4-) => AMP(2-) + phosphate  (peroxisome)
   Genes: KAH2062537.1 or KAH2068873.1

912. acyl-CoA oxidase (1.3.3.6) (UF00656_X)
   dioxygen + octanoyl-CoA(4-) => (2E)-octenoyl-CoA + hydrogen peroxide  (peroxisome)
   Genes: KAH2070392.1

913. acyl-CoA oxidase (1.3.3.6)_0_0_0_0_0 (UF00644_X)
   dodecanoyl-CoA + dioxygen => (2E)-dodecenoyl-CoA + hydrogen peroxide + 2 H+  (peroxisome)
   Genes: KAH2070392.1

914. D-Aspartate:oxygen oxidoreductase (deaminating) (1.4.3.1|1.4.3.15) (UF00739_X)
   D-aspartate zwitterion + H2O + dioxygen => hydrogen peroxide + ammonium + oxaloacetate(2-)  (peroxisome)
   Genes: KAH2065330.1

915. D-alanine:oxygen oxidoreductase (deaminating) (1.4.3.3|1.4.3.19) (UF00750_X)
   D-alanine zwitterion + H2O + dioxygen => hydrogen peroxide + ammonium + pyruvate  (peroxisome)
   Genes: KAH2065978.1 or KAH2071566.1 or KAH2065330.1

916. protoporphyrinogen-IX:oxygen oxidoreductase (1.3.3.4) (UF00615_M)
   3 dioxygen + protoporphyrinogen(2-) => 3 hydrogen peroxide + protoporphyrin(2-)  (mitochondrion)
   Genes: KAH2066882.1

917. protoheme ferro-lyase (protoporphyrin-forming) (4.99.1.1) (UF02154_M)
   iron(2+) + protoporphyrin(2-) => 2 H+ + ferroheme b  (mitochondrion)

918. Cytochrome c apocytochrome-c-lyase (4.4.1.17) (UF02146_M)
   ferroheme b <=> ferrocytochrome c  (mitochondrion)
   Genes: KAH2061010.1

919. ferrocytochrome-c:hydrogen-peroxide oxidoreductase (1.11.1.5) (UF00311_M)
   2 ferrocytochrome c + hydrogen peroxide => 2 ferricytochrome c + 2 H2O  (mitochondrion)
   Genes: KAH2062141.1

920. Complex III (7.1.1.8) (UF02392_M), EC 1.10.2.2
   2 ferricytochrome c + 4 H+ + ubiquinol-6 => 2 ferrocytochrome c + 4 H+ + ubiquinone-6  (mitochondrion)
   Genes: KAH2065069.1

921. Complex IV - Ferrocytochrome-c:oxygen oxidoreductase (1.7.2.1|1.9.3.1) (UF00806_M), EC 7.1.1.9
   4 ferrocytochrome c + 8 H+ + dioxygen => 4 ferricytochrome c + 2 H2O + 4 H+  (mitochondrion)

922. pyruvate:2-oxobutanoate acetaldehydetransferase (decarboxylating) (2.2.1.6) (UF00866_M)
   2-oxobutanoate + H+ + pyruvate => (S)-2-acetyl-2-hydroxybutanoate + CO2  (mitochondrion)
   Genes: KAH2063910.1

923. (1.1.1.86) (UF00271_M)
   (S)-2-acetyl-2-hydroxybutanoate + H+ + NADPH(4-) => (2R,3R)-2,3-dihydroxy-3-methylpentanoate + NADP(3-)  (mitochondrion)
   Genes: KAH2071356.1

924. (R)-2.3-Dihydroxy-3-methylpentanoate hydro-lyase (4.2.1.9) (UF02116_M)
   (2R,3R)-2,3-dihydroxy-3-methylpentanoate => (S)-3-methyl-2-oxopentanoate + H2O  (mitochondrion)
   Genes: KAH2068067.1

925. L-Isoleucine:2-oxoglutarate aminotransferase (2.6.1.42) (UF01221_M)
   (S)-3-methyl-2-oxopentanoate + L-glutamate => 2-oxoglutarate + L-isoleucine zwitterion  (mitochondrion)
   Genes: KAH2064032.1 or KAH2060470.1

926. 2-Oxoglutarate dehydrogenase complex (1.2.4.2|1.8.1.4|2.3.1.40.5) (UF00554_M), EC 2.3.1.61
   2-oxoglutarate + coenzyme A(4-) + NAD(1-) => CO2 + NADH(2-) + succinyl-CoA  (mitochondrion)
   Genes: KAH2062610.1

927. ethanol:NAD+ oxidoreductase (1.1.1.1|1.1.1.71) (UF00022_M)
   acetaldehyde + H+ + NADH(2-) <=> ethanol + NAD(1-)  (mitochondrion)
   Genes: KAH2070611.1 or KAH2066117.1 or KAH2069434.1

928. 3-hydroxyacyl-CoA dehydrogenase (1.1.1.35|1.1.1.211) (UF00154_M), EC 2.3.1.16
   (R)-3-hydroxy-decanoyl-CoA + NAD(1-) => 3-oxo-decanoyl-CoA + H+ + NADH(2-)  (mitochondrion)
   Genes: KAH2069404.1 or KAH2071114.1 or KAH2073400.1 or KAH2067213.1

929. 3-ketoacyl-CoA thiolase (2.3.1.16) (UF00955_M)
   3-oxo-decanoyl-CoA + coenzyme A(4-) => acetyl-CoA(4-) + octanoyl-CoA(4-)  (mitochondrion)
   Genes: KAH2069404.1 or KAH2071114.1 or KAH2073400.1 or KAH2067213.1

930. acetyl-CoA:L-glutamate N-acetyltransferase (2.3.1.1) (UF00872_M)
   acetyl-CoA(4-) + L-glutamate => N-acetyl-L-glutamate(2-) + coenzyme A(4-) + H+  (mitochondrion)
   Genes: KAH2071101.1

931. ATP:N-acetyl-L-glutamate 5-phosphotransferase (2.7.2.8) (UF01407_M)
   N-acetyl-L-glutamate(2-) + ATP(4-) => N-acetyl-L-glutamyl 5-phosphate + ADP(3-)  (mitochondrion)
   Genes: KAH2074442.1

932. N-acetyl-L-glutamate-5-semialdehyde:NADP+ 5-oxidoreductase (phosphrylating) (1.2.1.38) (UF00501_M)
   N-acetyl-L-glutamyl 5-phosphate + 2 H+ + NADPH(4-) => N-acetyl-L-glutamate 5-semialdehyde + NADP(3-) + phosphate  (mitochondrion)
   Genes: KAH2074442.1

933. N2-Acetyl-L-ornithine:2-oxoglutarate aminotransferase (2.6.1.11) (UF01200_M)
   N-acetyl-L-glutamate 5-semialdehyde + L-glutamate => N(2)-acetyl-L-ornithine zwitterion + 2-oxoglutarate + H+  (mitochondrion)
   Genes: KAH2071018.1

934. N2-Acetyl-L-ornithine:L-glutamate N-acetyltransferase (2.3.1.35) (UF00991_M)
   N(2)-acetyl-L-ornithine zwitterion + L-glutamate => N-acetyl-L-glutamate(2-) + L-ornithinium(1+)  (mitochondrion)
   Genes: KAH2063390.1

935. L-ornithine ammonia-lyase (cyclizing L-proline-forming) (4.3.1.12) (UF02128_m)
   L-ornithinium(1+) => ammonium + L-proline zwitterion  (mitochondrion)
   Genes: KAH2062508.1

936. L-Aspartate:2-oxoglutarate aminotransferase (2.6.1.1) (UF01196_M)
   L-glutamate + oxaloacetate(2-) <=> 2-oxoglutarate + L-aspartate  (mitochondrion)
   Genes: KAH2073448.1 or KAH2060504.1

937. 4-aminobutanoate:2-oxoglutarate aminotransferase (2.6.1.19) (UF01208_M)
   4-aminobutanoate + 2-oxoglutarate + H+ => L-glutamate + succinicate semialdehyde(1-)  (mitochondrion)
   Genes: KAH2073712.1

938. L-Valine:2-oxoglutarate aminotransferase (2.6.1.6|2.6.1.42) (UF01230_M)
   3-methyl-2-oxobutanoate + L-glutamate => 2-oxoglutarate + L-valine zwitterion  (mitochondrion)
   Genes: KAH2064032.1 or KAH2060470.1

939. L-Leucine:2-oxoglutarate aminotransferase (2.6.1.6|2.6.1.42|2.6.1.67) (UF01231_M)
   4-methyl-2-oxopentanoate + L-glutamate <=> 2-oxoglutarate + L-leucine zwitterion  (mitochondrion)
   Genes: KAH2064032.1 or KAH2060470.1

940. succinate-semialdehyde:NADP+ oxidoreductase (1.2.1.16|1.2.1.79) (UF00473_M)
   H2O + NADP(3-) + succinicate semialdehyde(1-) => 2 H+ + NADPH(4-) + succinate(2-)  (mitochondrion)
   Genes: KAH2062978.1

941. (R)-2.3-dihydroxy-3-methylbutanoate:NADP+ oxidoreductase (isomerizing) (1.1.1.86|1.1.1.383) (UF00272_M)
   (S)-2-acetolactate + NADPH(4-) => (R)-2,3-dihydroxy-3-methylbutanoate + NADP(3-)  (mitochondrion)
   Genes: KAH2071356.1

942. (R)-2.3-Dihydroxy-3-methylbutanoate hydro-lyase (4.2.1.9) (UF02115_M)
   (R)-2,3-dihydroxy-3-methylbutanoate => 3-methyl-2-oxobutanoate + H2O  (mitochondrion)
   Genes: KAH2068067.1

943. 5.10-Methylenetetrahydrofolate:3-methyl-2-oxobutanoate hydroxymethyltransferase (2.1.2.11) (UF00853_M)
   3-methyl-2-oxobutanoate + H2O + (6R)-5,10-methylenetetrahydrofolate(2-) => 2-dehydropantoate + (6S)-5,6,7,8-tetrahydrofolate  (mitochondrion)
   Genes: KAH2060865.1

944. glycine cleavage system (1.4.4.2|1.8.1.4|2.1.2.10) (UF00759_m)
   glycine zwitterion + NAD(1-) + (6S)-5,6,7,8-tetrahydrofolate <=> CO2 + (6R)-5,10-methylenetetrahydrofolate(2-) + NADH(2-) + ammonium  (mitochondrion)
   Genes: KAH2068917.1

945. (S)-malate:NAD+ oxidoreductase (1.1.1.37|1.1.1.299) (UF00231_M)
   (S)-malate + NAD(1-) <=> H+ + NADH(2-) + oxaloacetate(2-)  (mitochondrion)
   Genes: KAH2064975.1 or KAH2070358.1

946. (1R.2S)-1-hydroxybutane-1.2.4-tricarboxylate:NAD+ oxidoreductase (decarboxylating);homoisocitrate:NAD+ oxidoreductase (decarboxylating) (1.1.1.87|1.1.1.286) (UF00273_M)
   (-)-homoisocitrate(3-) + NAD(1-) <=> 2-oxoadipate(2-) + CO2 + NADH(2-)  (mitochondrion)
   Genes: KAH2069968.1

947. (1.14.13.-) (UF00351_M)
   2-hexaprenyl-6-methoxy-3-methyl-1,4-benzoquinone + H+ + NADH(2-) + dioxygen => 2-hexaprenyl-5-hydroxy-6-methoxy-3-methyl-1,4-benzoquinone + H2O + NAD(1-)  (mitochondrion)

948. S-adenosyl-L-methionine:2-hexaprenyl-3-methyl-5-hydroxy-6-methoxy-1.4-benzoquinone 3-O-methyltransferase (2.1.1.64) (UF00845_M)
   2-hexaprenyl-5-hydroxy-6-methoxy-3-methyl-1,4-benzoquinone + S-adenosyl-L-methionine zwitterion => S-adenosyl-L-homocysteine zwitterion + 2 H+ + ubiquinone-6  (mitochondrion)
   Genes: KAH2073452.1

949. 3-hydroxyacyl-CoA dehydrogenase (1.1.1.35|1.1.1.211) (UF00155_M), EC 2.3.1.16
   (R)-3-hydroxy-lauroyl-CoA + NAD(1-) => 3-oxo-lauroyl-CoA + H+ + NADH(2-)  (mitochondrion)
   Genes: KAH2069404.1 or KAH2071114.1 or KAH2073400.1 or KAH2067213.1

950. 3-ketoacyl-CoA thiolase (2.3.1.16) (UF00956_M)
   3-oxo-lauroyl-CoA + coenzyme A(4-) => acetyl-CoA(4-) + decanoyl-CoA  (mitochondrion)
   Genes: KAH2069404.1 or KAH2071114.1 or KAH2073400.1 or KAH2067213.1

951. Acetyl-CoA:carnitine O-acetyltransferase (2.3.1.7) (UF01044_M)
   acetyl-CoA(4-) + L-carnitine <=> O-acetyl-L-carnitine + coenzyme A(4-)  (mitochondrion)
   Genes: KAH2061494.1

952. pyruvate:NAD+ 2-oxidoreductase (CoA-acetylating) (1.2.4.1|1.8.1.4|2.3.1.12) (UF00553_M)
   coenzyme A(4-) + NAD(1-) + pyruvate => acetyl-CoA(4-) + CO2 + NADH(2-)  (mitochondrion)
   Genes: KAH2066094.1 or KAH2068502.1

953. acetyl-CoA:oxaloacetate C-acetyltransferase (thioester-hydrolysing) (2.3.3.1|2.3.3.3|2.3.3.16) (UF01062_M)
   acetyl-CoA(4-) + H2O + oxaloacetate(2-) => citrate(3-) + coenzyme A(4-) + H+  (mitochondrion)
   Genes: KAH2060622.1 or KAH2074372.1 or KAH2061962.1

954. citrate hydro-lyase (cis-aconitate-forming) (4.2.1.3) (UF02094_M)
   citrate(3-) => cis-aconitate(3-) + H2O  (mitochondrion)
   Genes: KAH2075132.1

955. isocitrate hydro-lyase (cis-aconitate-forming) (4.2.1.3) (UF02095_M)
   cis-aconitate(3-) + H2O <=> isocitric acid  (mitochondrion)
   Genes: KAH2075132.1

956. isocitrate:NAD+ oxidoreductase (decarboxylating) (1.1.1.41|1.1.1.286) (UF00248_M)
   isocitric acid + NAD(1-) => 2-oxoglutarate + CO2 + NADH(2-)  (mitochondrion)
   Genes: KAH2061689.1 or KAH2067199.1

957. dihydrofolate:NAD+ oxidoreductase (1.5.1.3) (UF00767_M)
   dihydrofolate(2-) + NAD(1-) <=> folate(2-) + H+ + NADH(2-)  (mitochondrion)
   Genes: KAH2067844.1

958. dihydrofolate:NADP+ oxidoreductase (1.5.1.3) (UF00768_M)
   folate(2-) + H+ + NADPH(4-) => dihydrofolate(2-) + NADP(3-)  (mitochondrion)
   Genes: KAH2067844.1

959. 5.6.7.8-tetrahydrofolate:NADP+ oxidoreductase (1.5.1.3) (UF00770_M)
   dihydrofolate(2-) + H+ + NADPH(4-) => NADP(3-) + (6S)-5,6,7,8-tetrahydrofolate  (mitochondrion)
   Genes: KAH2067844.1

960. 5.6.7.8-tetrahydrofolate:NAD+ oxidoreductase (1.5.1.3) (UF00771_m)
   NAD(1-) + (6S)-5,6,7,8-tetrahydrofolate <=> dihydrofolate(2-) + H+ + NADH(2-)  (mitochondrion)
   Genes: KAH2067844.1

961. NADH:ubiquinone oxidoreductase (1.6.5.2|1.6.5.9|1.6.5.11 ) (UF00799_M)
   H+ + NADH(2-) + ubiquinone-6 => NAD(1-) + ubiquinol-6  (mitochondrion)
   Genes: KAH2069303.1

962. 3-hydroxyacyl-CoA dehydrogenase (1.1.1.35|1.1.1.211) (UF00156_M), EC 2.3.1.16
   (R)-3-hydroxy-palmitoyl-CoA + NAD(1-) => 3-oxo-palmitoyl-CoA + H+ + NADH(2-)  (mitochondrion)
   Genes: KAH2069404.1 or KAH2071114.1 or KAH2073400.1 or KAH2067213.1

963. 3-ketoacyl-CoA thiolase (2.3.1.16) (UF00958_M)
   3-oxo-palmitoyl-CoA + coenzyme A(4-) => acetyl-CoA(4-) + myristoyl-CoA(4-)  (mitochondrion)
   Genes: KAH2069404.1 or KAH2071114.1 or KAH2073400.1 or KAH2067213.1

964. 3-ketoacyl-CoA thiolase (2.3.1.16) (UF00881_M)
   3-oxo-(4E)-undecenoyl-CoA + coenzyme A(4-) <=> (2E)-nonenoyl-CoA + acetyl-CoA(4-) + 2 H+  (mitochondrion)
   Genes: KAH2069404.1 or KAH2071114.1 or KAH2073400.1 or KAH2067213.1

965. enoyl-CoA hydratase (4.2.1.17|4.2.1.74) (UF02064_M), EC 1.1.1.35, 2.3.1.16
   (2E)-nonenoyl-CoA + H2O => (R)-3-hydroxy-nonanoyl-CoA  (mitochondrion)
   Genes: KAH2069404.1 or KAH2071114.1 or KAH2073400.1 or KAH2067213.1

966. 3-hydroxyacyl-CoA dehydrogenase (1.1.1.35|1.1.1.211) (UF00203_M), EC 2.3.1.16
   (R)-3-hydroxy-nonanoyl-CoA + NAD(1-) => 3-oxo-nonanoyl-CoA + H+ + NADH(2-)  (mitochondrion)
   Genes: KAH2069404.1 or KAH2071114.1 or KAH2073400.1 or KAH2067213.1

967. 3-ketoacyl-CoA thiolase (2.3.1.16) (UF00945_M)
   3-oxo-nonanoyl-CoA + coenzyme A(4-) => acetyl-CoA(4-) + heptanoyl-CoA  (mitochondrion)
   Genes: KAH2069404.1 or KAH2071114.1 or KAH2073400.1 or KAH2067213.1

968. medium-chain acyl-CoA dehydrogenase (1.3.8.7|1.3.8.8) (UF00678_M)
   FAD(3-) + heptanoyl-CoA => (2E)-heptenoyl-CoA + FADH2(2-) + H+  (mitochondrion)
   Genes: KAH2073731.1

969. enoyl-CoA hydratase (4.2.1.17|4.2.1.74) (UF02063_M), EC 1.1.1.35, 2.3.1.16
   (2E)-heptenoyl-CoA + H2O + 2 H+ => (R)-3-hydroxy-heptanoyl-CoA  (mitochondrion)
   Genes: KAH2069404.1 or KAH2071114.1 or KAH2073400.1 or KAH2067213.1

970. 3-hydroxyacyl-CoA dehydrogenase (1.1.1.35|1.1.1.211) (UF00204_M), EC 2.3.1.16
   (R)-3-hydroxy-heptanoyl-CoA + NAD(1-) => 3-oxo-heptanoyl-CoA + H+ + NADH(2-)  (mitochondrion)
   Genes: KAH2069404.1 or KAH2071114.1 or KAH2073400.1 or KAH2067213.1

971. 3-ketoacyl-CoA thiolase (2.3.1.16) (UF00944_M)
   3-oxo-heptanoyl-CoA + coenzyme A(4-) => acetyl-CoA(4-) + pentanoyl-CoA(4-)  (mitochondrion)
   Genes: KAH2069404.1 or KAH2071114.1 or KAH2073400.1 or KAH2067213.1

972. short-chain acyl-CoA dehydrogenase (1.3.8.1) (UF00668_M)
   FAD(3-) + H+ + pentanoyl-CoA(4-) => (2E)-pentenoyl-CoA + FADH2(2-)  (mitochondrion)

973. enoyl-CoA hydratase (4.2.1.17|4.2.1.74) (UF02062_M), EC 1.1.1.35, 2.3.1.16
   (2E)-pentenoyl-CoA + H2O => (R)-3-hydroxy-pentanoyl-CoA  (mitochondrion)
   Genes: KAH2069404.1 or KAH2071114.1 or KAH2073400.1 or KAH2067213.1

974. 3-hydroxyacyl-CoA dehydrogenase (1.1.1.35|1.1.1.211) (UF00205_M), EC 2.3.1.16
   (R)-3-hydroxy-pentanoyl-CoA + NAD(1-) => 3-oxo-pentanoyl-CoA + H+ + NADH(2-)  (mitochondrion)
   Genes: KAH2069404.1 or KAH2071114.1 or KAH2073400.1 or KAH2067213.1

975. 3-ketoacyl-CoA thiolase (2.3.1.16) (UF00943_M)
   3-oxo-pentanoyl-CoA + coenzyme A(4-) => acetyl-CoA(4-) + propionyl-CoA(4-)  (mitochondrion)
   Genes: KAH2069404.1 or KAH2071114.1 or KAH2073400.1 or KAH2067213.1

976. (2.3.1.7) (UF02876_M)
   coenzyme A(4-) + O-propanoylcarnitine <=> L-carnitine + propionyl-CoA(4-)  (mitochondrion)
   Genes: KAH2061494.1

977. primary alcohol:NAD+ oxidoreductase (1.1.1.1) (UF00014_m)
   2-Methylbutanal + H+ + NADH(2-) <=> 2-methylbutan-1-ol + NAD(1-)  (mitochondrion)
   Genes: KAH2070611.1 or KAH2066117.1 or KAH2069434.1

978. 3-hydroxyacyl-CoA dehydrogenase (1.1.1.35|1.1.1.211) (UF00157_M), EC 2.3.1.16
   (R)-3-hydroxy-hexanoyl-CoA + NAD(1-) => 3-oxo-hexanoyl-CoA + H+ + NADH(2-)  (mitochondrion)
   Genes: KAH2069404.1 or KAH2071114.1 or KAH2073400.1 or KAH2067213.1

979. 3-ketoacyl-CoA thiolase (2.3.1.16) (UF00951_M)
   3-oxo-hexanoyl-CoA + coenzyme A(4-) => acetyl-CoA(4-) + butyryl-CoA(4-)  (mitochondrion)
   Genes: KAH2069404.1 or KAH2071114.1 or KAH2073400.1 or KAH2067213.1

980. acyl-CoA hydrolase (3.1.2.2|3.1.2.20) (UF01593_M)
   butyryl-CoA(4-) + H2O => butyrate + coenzyme A(4-) + H+  (mitochondrion)
   Genes: KAH2067046.1

981. 3-ketoacyl-CoA thiolase (2.3.1.16) (UF00900_M)
   3-oxo-(5Z)-dodecenoyl-CoA + coenzyme A(4-) => (3Z)-decenoyl-CoA + acetyl-CoA(4-)  (mitochondrion)
   Genes: KAH2069404.1 or KAH2071114.1 or KAH2073400.1 or KAH2067213.1

982. Delta3-Delta2-enoyl-CoA isomerase (5.3.3.8) (UF02189_M)
   (3Z)-decenoyl-CoA <=> (2E)-decenoyl-CoA  (mitochondrion)
   Genes: KAH2074329.1

983. enoyl-CoA hydratase (4.2.1.17|4.2.1.74) (UF02079_M), EC 1.1.1.35, 2.3.1.16
   (2E)-decenoyl-CoA + H2O => (R)-3-hydroxy-decanoyl-CoA  (mitochondrion)
   Genes: KAH2069404.1 or KAH2071114.1 or KAH2073400.1 or KAH2067213.1

984. 3-ketoacyl-CoA thiolase (2.3.1.16) (UF00905_M)
   3-oxo-(9Z,12Z,15Z)-alpha-Linolenoyl-CoA + coenzyme A(4-) => (7Z,10Z,13Z)-hexadecatrienoyl-CoA + acetyl-CoA(4-)  (mitochondrion)
   Genes: KAH2069404.1 or KAH2071114.1 or KAH2073400.1 or KAH2067213.1

985. long-chain acyl-CoA dehydrogenase (1.3.8.8|1.3.8.7|1.3.8.9) (UF00699_M)
   (7Z,10Z,13Z)-hexadecatrienoyl-CoA + FAD(3-) => (2E,7Z,10Z,13Z)-hexadecatetraenoyl-CoA + FADH2(2-) + H+  (mitochondrion)
   Genes: KAH2073731.1

986. enoyl-CoA hydratase (4.2.1.17|4.2.1.74) (UF02027_M), EC 1.1.1.35, 2.3.1.16
   (2E,7Z,10Z,13Z)-hexadecatetraenoyl-CoA + H2O => (R)-3-hydroxy-(7Z,10Z,13Z)-hexadecatrienoyl-CoA  (mitochondrion)
   Genes: KAH2069404.1 or KAH2071114.1 or KAH2073400.1 or KAH2067213.1

987. 3-hydroxyacyl-CoA dehydrogenase (1.1.1.35|1.1.1.211) (UF00176_M), EC 2.3.1.16
   (R)-3-hydroxy-(7Z,10Z,13Z)-hexadecatrienoyl-CoA + NAD(1-) => 3-oxo-(7Z,10Z,13Z)-hexadecatrienoyl-CoA + H+ + NADH(2-)  (mitochondrion)
   Genes: KAH2069404.1 or KAH2071114.1 or KAH2073400.1 or KAH2067213.1

988. 3-ketoacyl-CoA thiolase (2.3.1.16) (UF00908_M)
   3-oxo-(7Z,10Z,13Z)-hexadecatrienoyl-CoA + coenzyme A(4-) => (5Z,8Z,11Z)-tetradecatrienoyl-CoA + acetyl-CoA(4-)  (mitochondrion)
   Genes: KAH2069404.1 or KAH2071114.1 or KAH2073400.1 or KAH2067213.1

989. long-chain acyl-CoA dehydrogenase (1.3.8.8|1.3.8.7|1.3.8.9) (UF00700_M)
   (5Z,8Z,11Z)-tetradecatrienoyl-CoA + FAD(3-) => (2E,5Z,8Z,11Z)-tetradecatetraenoyl-CoA + FADH2(2-) + H+  (mitochondrion)
   Genes: KAH2073731.1

990. enoyl-CoA hydratase (4.2.1.17|4.2.1.74) (UF02044_M), EC 1.1.1.35, 2.3.1.16
   (2E,5Z,8Z,11Z)-tetradecatetraenoyl-CoA + H2O => (R)-3-hydroxy-(5Z,8Z,11Z)-tetradecatrienoyl-CoA  (mitochondrion)
   Genes: KAH2069404.1 or KAH2071114.1 or KAH2073400.1 or KAH2067213.1

991. 3-hydroxyacyl-CoA dehydrogenase (1.1.1.35|1.1.1.211) (UF00192_M), EC 2.3.1.16
   (R)-3-hydroxy-(5Z,8Z,11Z)-tetradecatrienoyl-CoA + NAD(1-) => 3-oxo-(5Z,8Z,11Z)-tetradecatrienoyl-CoA + NADH(2-)  (mitochondrion)
   Genes: KAH2069404.1 or KAH2071114.1 or KAH2073400.1 or KAH2067213.1

992. 3-ketoacyl-CoA thiolase (2.3.1.16) (UF00925_M)
   3-oxo-(5Z,8Z,11Z)-tetradecatrienoyl-CoA + coenzyme A(4-) => (3Z,6Z,9Z)-dodecatrienoyl-CoA + acetyl-CoA(4-)  (mitochondrion)
   Genes: KAH2069404.1 or KAH2071114.1 or KAH2073400.1 or KAH2067213.1

993. Delta3-Delta2-enoyl-CoA isomerase (5.3.3.8) (UF02209_M)
   (3Z,6Z,9Z)-dodecatrienoyl-CoA <=> (2E,6Z,9Z)-dodecatrienoyl-CoA  (mitochondrion)
   Genes: KAH2074329.1

994. enoyl-CoA hydratase (4.2.1.17|4.2.1.74) (UF02030_M), EC 1.1.1.35, 2.3.1.16
   (2E,6Z,9Z)-dodecatrienoyl-CoA + H2O => (R)-3-hydroxy-(6Z,9Z)-dodecadienoyl-CoA  (mitochondrion)
   Genes: KAH2069404.1 or KAH2071114.1 or KAH2073400.1 or KAH2067213.1

995. 3-hydroxyacyl-CoA dehydrogenase (1.1.1.35|1.1.1.211) (UF00193_M), EC 2.3.1.16
   (R)-3-hydroxy-(6Z,9Z)-dodecadienoyl-CoA + H+ + NAD(1-) => 3-oxo-(6Z,9Z)-dodecadienoyl-CoA + NADH(2-)  (mitochondrion)
   Genes: KAH2069404.1 or KAH2071114.1 or KAH2073400.1 or KAH2067213.1

996. 3-ketoacyl-CoA thiolase (2.3.1.16) (UF00911_M)
   3-oxo-(6Z,9Z)-dodecadienoyl-CoA + coenzyme A(4-) => (4Z,7Z)-decadienoyl-CoA + acetyl-CoA(4-)  (mitochondrion)
   Genes: KAH2069404.1 or KAH2071114.1 or KAH2073400.1 or KAH2067213.1

997. medium-chain acyl-CoA dehydrogenase (1.3.8.8|1.3.8.7|1.3.8.9) (UF00701_M)
   (4Z,7Z)-decadienoyl-CoA + FAD(3-) => (2E,4Z,7Z)-decatrienoyl-CoA + FADH2(2-) + H+  (mitochondrion)
   Genes: KAH2073731.1

998. 2.4-dienoyl-CoA reductase (NADPH) (1.3.1.34) (UF00588_M)
   (2E,4Z,7Z)-decatrienoyl-CoA + H+ + NADPH(4-) => (3E,7Z)-decadienoyl-CoA + NADP(3-)  (mitochondrion)
   Genes: KAH2073636.1

999. Delta3-Delta2-enoyl-CoA isomerase (5.3.3.8) (UF02188_M)
   (3E,7Z)-decadienoyl-CoA <=> (2E,7Z)-decadienoyl-CoA  (mitochondrion)
   Genes: KAH2074329.1

1000. enoyl-CoA hydratase (4.2.1.17|4.2.1.74) (UF02032_M), EC 1.1.1.35, 2.3.1.16
   (2E,7Z)-decadienoyl-CoA + H2O => (R)-3-hydroxy-(7Z)-decenoyl-CoA  (mitochondrion)
   Genes: KAH2069404.1 or KAH2071114.1 or KAH2073400.1 or KAH2067213.1

1001. 3-hydroxyacyl-CoA dehydrogenase (1.1.1.35|1.1.1.211) (UF00179_M), EC 2.3.1.16
   (R)-3-hydroxy-(7Z)-decenoyl-CoA + NAD(1-) => 3-oxo-(7Z)-decenoyl-CoA + H+ + NADH(2-)  (mitochondrion)
   Genes: KAH2069404.1 or KAH2071114.1 or KAH2073400.1 or KAH2067213.1

1002. 3-ketoacyl-CoA thiolase (2.3.1.16) (UF00913_M)
   3-oxo-(7Z)-decenoyl-CoA + coenzyme A(4-) => (5Z)-octenoyl-CoA + acetyl-CoA(4-) + 2 H+  (mitochondrion)
   Genes: KAH2069404.1 or KAH2071114.1 or KAH2073400.1 or KAH2067213.1

1003. medium-chain acyl-CoA dehydrogenase (1.3.8.8|1.3.8.7) (UF00688_M)
   (5Z)-octenoyl-CoA + FAD(3-) + H+ => (2E,5Z)-octadienoyl-CoA + FADH2(2-)  (mitochondrion)
   Genes: KAH2073731.1

1004. enoyl-CoA hydratase (4.2.1.17|4.2.1.74) (UF02046_M), EC 1.1.1.35, 2.3.1.16
   (2E,5Z)-octadienoyl-CoA + H2O + 2 H+ => (R)-3-hydroxy-(5Z)-octenoyl-CoA  (mitochondrion)
   Genes: KAH2069404.1 or KAH2071114.1 or KAH2073400.1 or KAH2067213.1

1005. 3-hydroxyacyl-CoA dehydrogenase (1.1.1.35|1.1.1.211) (UF00195_M), EC 2.3.1.16
   (R)-3-hydroxy-(5Z)-octenoyl-CoA + NAD(1-) => 3-oxo-(5Z)-octenoyl-CoA + 3 H+ + NADH(2-)  (mitochondrion)
   Genes: KAH2069404.1 or KAH2071114.1 or KAH2073400.1 or KAH2067213.1

1006. 3-ketoacyl-CoA thiolase (2.3.1.16) (UF00927_M)
   3-oxo-(5Z)-octenoyl-CoA + coenzyme A(4-) => (3Z)-hexenoyl-CoA + acetyl-CoA(4-)  (mitochondrion)
   Genes: KAH2069404.1 or KAH2071114.1 or KAH2073400.1 or KAH2067213.1

1007. Delta3-Delta2-enoyl-CoA isomerase (5.3.3.8) (UF02211_M)
   (3Z)-hexenoyl-CoA <=> (2E)-hexenoyl-CoA  (mitochondrion)
   Genes: KAH2074329.1

1008. enoyl-CoA hydratase (4.2.1.17|4.2.1.74) (UF02074_M), EC 1.1.1.35, 2.3.1.16
   (2E)-hexenoyl-CoA + H2O => (R)-3-hydroxy-hexanoyl-CoA  (mitochondrion)
   Genes: KAH2069404.1 or KAH2071114.1 or KAH2073400.1 or KAH2067213.1

1009. primary alcohol:NAD+ oxidoreductase (1.1.1.1) (UF00016_m)
   2-methylpropanal + H+ + NADH(2-) <=> isobutanol + NAD(1-)  (mitochondrion)
   Genes: KAH2070611.1 or KAH2066117.1 or KAH2069434.1

1010. 3-hydroxyacyl-CoA dehydrogenase (1.1.1.35|1.1.1.211) (UF00158_M), EC 2.3.1.16
   (R)-3-hydroxy-octanoyl-CoA + NAD(1-) => 3-oxo-octanoyl-CoA + 3 H+ + NADH(2-)  (mitochondrion)
   Genes: KAH2069404.1 or KAH2071114.1 or KAH2073400.1 or KAH2067213.1

1011. 3-ketoacyl-CoA thiolase (2.3.1.16) (UF00954_M)
   3-oxo-octanoyl-CoA + coenzyme A(4-) => acetyl-CoA(4-) + hexanoyl-CoA(4-)  (mitochondrion)
   Genes: KAH2069404.1 or KAH2071114.1 or KAH2073400.1 or KAH2067213.1

1012. medium-chain acyl-CoA dehydrogenase (1.3.8.8|1.3.8.7) (UF00689_M)
   FAD(3-) + H+ + hexanoyl-CoA(4-) => (2E)-hexenoyl-CoA + FADH2(2-)  (mitochondrion)
   Genes: KAH2073731.1

1013. Electron-transferring-flavoprotein:ubiquinone oxidoreductase (1.5.5.1) (UF00789_M)
   FADH2(2-) + ubiquinone-6 <=> FAD(3-) + H+ + ubiquinol-6  (mitochondrion)
   Genes: KAH2062828.1

1014. decanoyl-CoA:electron-transfer flavoprotein 2.3-oxidoreductase (1.3.8.7|1.3.8.8) (UF00675_M)
   decanoyl-CoA + FAD(3-) + H+ => (2E)-decenoyl-CoA + FADH2(2-)  (mitochondrion)
   Genes: KAH2073731.1

1015. lauroyl-CoA:electron-transfer flavoprotein 2.3-oxidoreductase (1.3.8.7|1.3.8.8) (UF00676_M)
   dodecanoyl-CoA + FAD(3-) => (2E)-dodecenoyl-CoA + FADH2(2-) + H+  (mitochondrion)
   Genes: KAH2073731.1

1016. enoyl-CoA hydratase (4.2.1.17|4.2.1.74) (UF02080_M), EC 1.1.1.35, 2.3.1.16
   (2E)-dodecenoyl-CoA + H2O + 2 H+ => (R)-3-hydroxy-lauroyl-CoA  (mitochondrion)
   Genes: KAH2069404.1 or KAH2071114.1 or KAH2073400.1 or KAH2067213.1

1017. palmitoyl-CoA:electron-transfer flavoprotein 2.3-oxidoreductase (1.3.8.7|1.3.8.8|1.3.8.9) (UF00680_M)
   FAD(3-) + H+ + palmitoyl-CoA(4-) => (2E)-hexadecenoyl-CoA + FADH2(2-)  (mitochondrion)
   Genes: KAH2073731.1

1018. enoyl-CoA hydratase (4.2.1.17|4.2.1.74) (UF02082_M), EC 1.1.1.35, 2.3.1.16
   (2E)-hexadecenoyl-CoA + H2O => (R)-3-hydroxy-palmitoyl-CoA  (mitochondrion)
   Genes: KAH2069404.1 or KAH2071114.1 or KAH2073400.1 or KAH2067213.1

1019. medium-chain acyl-CoA dehydrogenase (1.3.8.8|1.3.8.7) (UF00687_M)
   (5Z)-dodecenoyl-CoA + FAD(3-) => (2E,5Z)-dodecadienoyl-CoA + FADH2(2-) + H+  (mitochondrion)
   Genes: KAH2073731.1

1020. enoyl-CoA hydratase (4.2.1.17|4.2.1.74) (UF02019_M), EC 1.1.1.35, 2.3.1.16
   (2E,5Z)-dodecadienoyl-CoA + H2O => (R)-3-hydroxy-(5Z)-dodecenoyl-CoA  (mitochondrion)
   Genes: KAH2069404.1 or KAH2071114.1 or KAH2073400.1 or KAH2067213.1

1021. 3-hydroxyacyl-CoA dehydrogenase (1.1.1.35|1.1.1.211) (UF00210_M), EC 2.3.1.16
   (R)-3-hydroxy-(5Z)-dodecenoyl-CoA + NAD(1-) => 3-oxo-(5Z)-dodecenoyl-CoA + H+ + NADH(2-)  (mitochondrion)
   Genes: KAH2069404.1 or KAH2071114.1 or KAH2073400.1 or KAH2067213.1

1022. choline dehydrogenase (1.1.1.1) (UF00019_m)
   choline + NAD(1-) <=> betaine aldehyde + H+ + NADH(2-)  (mitochondrion)
   Genes: KAH2070611.1 or KAH2066117.1 or KAH2069434.1

1023. choline dehydrogenase (1.1.1.1) (UF00020_m)
   betaine aldehyde + H+ + NADPH(4-) => choline + NADP(3-)  (mitochondrion)
   Genes: KAH2070611.1 or KAH2066117.1 or KAH2069434.1

1024. D-Mannitol:NAD+ 2-oxidoreductase (1.1.1.67) (UF00260_m)
   D-mannitol + NAD(1-) <=> D-fructose + H+ + NADH(2-)  (mitochondrion)
   Genes: KAH2062888.1

1025. D-Mannitol:NAD+ 2-oxidoreductase (1.1.1.11|1.1.1.67) (UF00049_m)
   D-fructose + H+ + NADPH(4-) => D-mannitol + NADP(3-)  (mitochondrion)
   Genes: KAH2062888.1

1026. NADH:ferricytochrome-b5 oxidoreductase (1.6.2.2) (UF00793_m)
   2 ferricytochrome b5 + NADH(2-) <=> 2 ferrocytochrome b5 + H+ + NAD(1-)  (mitochondrion)
   Genes: KAH2065021.1 or KAH2063068.1

1027. acyl-CoA desaturase (1.14.19.1) (UF00433_m)
   2 ferrocytochrome b5 + 2 H+ + dioxygen + palmitoyl-CoA(4-) => (9Z)-palmitoleoyl-CoA + 2 ferricytochrome b5 + 2 H2O  (mitochondrion)
   Genes: KAH2070235.1

1028. long-chain acyl-CoA dehydrogenase (1.3.8.8|1.3.8.7|1.3.8.9) (UF00692_M)
   (9Z)-palmitoleoyl-CoA + FAD(3-) => (2E,9Z)-hexadecadienoyl-CoA + FADH2(2-) + H+  (mitochondrion)
   Genes: KAH2073731.1

1029. enoyl-CoA hydratase (4.2.1.17|4.2.1.74) (UF02017_M), EC 1.1.1.35, 2.3.1.16
   (2E,9Z)-hexadecadienoyl-CoA + H2O => (R)-3-hydroxy-(9Z)-hexadecenoyl-CoA  (mitochondrion)
   Genes: KAH2069404.1 or KAH2071114.1 or KAH2073400.1 or KAH2067213.1

1030. 3-hydroxyacyl-CoA dehydrogenase (1.1.1.35|1.1.1.211) (UF00167_M), EC 2.3.1.16
   (R)-3-hydroxy-(9Z)-hexadecenoyl-CoA + NAD(1-) => 3-oxo-(9Z)-palmitoleoyl-CoA + H+ + NADH(2-)  (mitochondrion)
   Genes: KAH2069404.1 or KAH2071114.1 or KAH2073400.1 or KAH2067213.1

1031. 3-ketoacyl-CoA thiolase (2.3.1.16) (UF00942_M)
   3-oxo-(9Z)-palmitoleoyl-CoA + coenzyme A(4-) + 2 H+ => (7Z)-tetradecenoyl-CoA + acetyl-CoA(4-)  (mitochondrion)
   Genes: KAH2069404.1 or KAH2071114.1 or KAH2073400.1 or KAH2067213.1

1032. long-chain acyl-CoA dehydrogenase (1.3.8.8|1.3.8.7|1.3.8.9) (UF00693_M)
   (7Z)-tetradecenoyl-CoA + FAD(3-) => (2E,7Z)-tetradecadienoyl-CoA + FADH2(2-) + H+  (mitochondrion)
   Genes: KAH2073731.1

1033. enoyl-CoA hydratase (4.2.1.17|4.2.1.74) (UF02018_M), EC 1.1.1.35, 2.3.1.16
   (2E,7Z)-tetradecadienoyl-CoA + H2O => (R)-3-hydroxy-(7Z)-tetradecenoyl-CoA  (mitochondrion)
   Genes: KAH2069404.1 or KAH2071114.1 or KAH2073400.1 or KAH2067213.1

1034. 3-hydroxyacyl-CoA dehydrogenase (1.1.1.35|1.1.1.211) (UF00168_M), EC 2.3.1.16
   (R)-3-hydroxy-(7Z)-tetradecenoyl-CoA + NAD(1-) => 3-oxo-(7Z)-tetradecenoyl-CoA + H+ + NADH(2-)  (mitochondrion)
   Genes: KAH2069404.1 or KAH2071114.1 or KAH2073400.1 or KAH2067213.1

1035. 3-ketoacyl-CoA thiolase (2.3.1.16) (UF00941_M)
   3-oxo-(7Z)-tetradecenoyl-CoA + coenzyme A(4-) => (5Z)-dodecenoyl-CoA + acetyl-CoA(4-)  (mitochondrion)
   Genes: KAH2069404.1 or KAH2071114.1 or KAH2073400.1 or KAH2067213.1

1036. acyl-CoA desaturase (1.14.19.1) (UF00434_m)
   (9Z)-oleoyl-CoA + 2 ferrocytochrome b5 + 2 H+ + dioxygen => (9Z,12Z)-linoleoyl-CoA + 2 ferricytochrome b5 + 2 H2O  (mitochondrion)
   Genes: KAH2070235.1

1037. acyl-CoA desaturase (1.14.19.1) (UF00436_m)
   (9Z,12Z)-linoleoyl-CoA + 2 ferrocytochrome b5 + 2 H+ + dioxygen => (9Z,12Z,15Z)-alpha-linolenoyl-CoA + 2 ferricytochrome b5 + 2 H2O  (mitochondrion)
   Genes: KAH2070235.1

1038. very-long-chain acyl-CoA dehydrogenase (1.3.8.8|1.3.8.7|1.3.8.9) (UF00698_M)
   (9Z,12Z,15Z)-alpha-linolenoyl-CoA + FAD(3-) + H+ => (2E,9Z,12Z,15Z)-alpha-linolenoyl-CoA + FADH2(2-)  (mitochondrion)
   Genes: KAH2073731.1

1039. enoyl-CoA hydratase (4.2.1.17|4.2.1.74) (UF02024_M), EC 1.1.1.35, 2.3.1.16
   (2E,9Z,12Z,15Z)-alpha-linolenoyl-CoA + H2O + 2 H+ => (R)-3-hydroxy-(9Z,12Z,15Z)-alpha-Linolenoyl-CoA  (mitochondrion)
   Genes: KAH2069404.1 or KAH2071114.1 or KAH2073400.1 or KAH2067213.1

1040. 3-hydroxyacyl-CoA dehydrogenase (1.1.1.35|1.1.1.211) (UF00173_M), EC 2.3.1.16
   (R)-3-hydroxy-(9Z,12Z,15Z)-alpha-Linolenoyl-CoA + NAD(1-) => 3-oxo-(9Z,12Z,15Z)-alpha-Linolenoyl-CoA + H+ + NADH(2-)  (mitochondrion)
   Genes: KAH2069404.1 or KAH2071114.1 or KAH2073400.1 or KAH2067213.1

1041. acyl-CoA desaturase (1.14.19.1) (UF00435_m)
   2 ferrocytochrome b5 + 2 H+ + dioxygen + stearoyl-CoA(4-) => (9Z)-oleoyl-CoA + 2 ferricytochrome b5 + 2 H2O  (mitochondrion)
   Genes: KAH2070235.1

1042. 3-hydroxyacyl-CoA dehydrogenase (1.1.1.35|1.1.1.211) (UF00160_M), EC 2.3.1.16
   (S)-3-hydroxytetradecanoyl-CoA + NAD(1-) => 3-oxo-tetradecanoyl-CoA + H+ + NADH(2-)  (mitochondrion)
   Genes: KAH2069404.1 or KAH2071114.1 or KAH2073400.1 or KAH2067213.1

1043. 3-ketoacyl-CoA thiolase (2.3.1.16) (UF00957_M)
   3-oxo-tetradecanoyl-CoA + coenzyme A(4-) + 2 H+ => acetyl-CoA(4-) + dodecanoyl-CoA  (mitochondrion)
   Genes: KAH2069404.1 or KAH2071114.1 or KAH2073400.1 or KAH2067213.1

1044. 3-hydroxyacyl-CoA dehydrogenase (1.1.1.35|1.1.1.211) (UF00225_M), EC 2.3.1.16
   (R)-3-hydroxy-stearoyl-CoA + NAD(1-) => 3-oxo-stearoyl-CoA + H+ + NADH(2-)  (mitochondrion)
   Genes: KAH2069404.1 or KAH2071114.1 or KAH2073400.1 or KAH2067213.1

1045. 3-ketoacyl-CoA thiolase (2.3.1.16) (UF00959_M)
   3-oxo-stearoyl-CoA + coenzyme A(4-) => acetyl-CoA(4-) + palmitoyl-CoA(4-)  (mitochondrion)
   Genes: KAH2069404.1 or KAH2071114.1 or KAH2073400.1 or KAH2067213.1

1046. formate:NAD+ oxidoreductase (1.2.1.2|1.17.1.9) (UF00477_M)
   formate + NAD(1-) => CO2 + NADH(2-)  (mitochondrion)
   Genes: KAH2064945.1

1047. 3-hydroxyacyl-CoA dehydrogenase (1.1.1.35|1.1.1.211) (UF00162_M), EC 2.3.1.16
   (R)-3-hydroxy-(9Z)-tetradecenoyl-CoA + NAD(1-) => 3-oxo-(9Z)-tetradecenoyl-CoA + H+ + NADH(2-)  (mitochondrion)
   Genes: KAH2069404.1 or KAH2071114.1 or KAH2073400.1 or KAH2067213.1

1048. 3-ketoacyl-CoA thiolase (2.3.1.16) (UF00893_M)
   3-oxo-(9Z)-tetradecenoyl-CoA + coenzyme A(4-) => (7Z)-dodecenoyl-CoA + acetyl-CoA(4-)  (mitochondrion)
   Genes: KAH2069404.1 or KAH2071114.1 or KAH2073400.1 or KAH2067213.1

1049. medium-chain acyl-CoA dehydrogenase (1.3.8.8|1.3.8.7) (UF00685_M)
   (7Z)-dodecenoyl-CoA + FAD(3-) => (2E,7Z)-dodecadienoyl-CoA + FADH2(2-) + H+  (mitochondrion)
   Genes: KAH2073731.1

1050. enoyl-CoA hydratase (4.2.1.17|4.2.1.74) (UF02015_M), EC 1.1.1.35, 2.3.1.16
   (2E,7Z)-dodecadienoyl-CoA + H2O => (R)-3-hydroxy-(7Z)-dodecenoyl-CoA  (mitochondrion)
   Genes: KAH2069404.1 or KAH2071114.1 or KAH2073400.1 or KAH2067213.1

1051. 3-hydroxyacyl-CoA dehydrogenase (1.1.1.35|1.1.1.211) (UF00165_M), EC 2.3.1.16
   (R)-3-hydroxy-(7Z)-dodecenoyl-CoA + NAD(1-) => 3-oxo-(7Z)-dodecenoyl-CoA + H+ + NADH(2-)  (mitochondrion)
   Genes: KAH2069404.1 or KAH2071114.1 or KAH2073400.1 or KAH2067213.1

1052. 3-ketoacyl-CoA thiolase (2.3.1.16) (UF00896_M)
   3-oxo-(7Z)-dodecenoyl-CoA + coenzyme A(4-) + 2 H+ => (5Z)-decenoyl-CoA + acetyl-CoA(4-)  (mitochondrion)
   Genes: KAH2069404.1 or KAH2071114.1 or KAH2073400.1 or KAH2067213.1

1053. medium-chain acyl-CoA dehydrogenase (1.3.8.8|1.3.8.7) (UF00686_M)
   (5Z)-decenoyl-CoA + FAD(3-) => (2E,5Z)-decadienoyl-CoA + FADH2(2-) + H+  (mitochondrion)
   Genes: KAH2073731.1

1054. enoyl-CoA hydratase (4.2.1.17|4.2.1.74) (UF02016_M), EC 1.1.1.35, 2.3.1.16
   (2E,5Z)-decadienoyl-CoA + H2O + 2 H+ => (R)-3-hydroxy-(5Z)-decenoyl-CoA  (mitochondrion)
   Genes: KAH2069404.1 or KAH2071114.1 or KAH2073400.1 or KAH2067213.1

1055. 3-hydroxyacyl-CoA dehydrogenase (1.1.1.35|1.1.1.211) (UF00166_M), EC 2.3.1.16
   (R)-3-hydroxy-(5Z)-decenoyl-CoA + NAD(1-) => 3-oxo-(5Z)-decenoyl-CoA + 3 H+ + NADH(2-)  (mitochondrion)
   Genes: KAH2069404.1 or KAH2071114.1 or KAH2073400.1 or KAH2067213.1

1056. 3-ketoacyl-CoA thiolase (2.3.1.16) (UF00897_M)
   3-oxo-(5Z)-decenoyl-CoA + coenzyme A(4-) => (3Z)-octenoyl-CoA + acetyl-CoA(4-)  (mitochondrion)
   Genes: KAH2069404.1 or KAH2071114.1 or KAH2073400.1 or KAH2067213.1

1057. palmitoyl-CoA hydrolase (3.1.2.2|3.1.2.22) (UF01587_M)
   (3Z)-octenoyl-CoA + H2O => (3Z)-octenoate + coenzyme A(4-) + H+  (mitochondrion)
   Genes: KAH2067046.1

1058. CoA nucleotidohydrolase (3.6.1.-) (UF01817_M)
   coenzyme A(4-) + H2O => 2 H+ + D-pantetheine 4'-phosphate(2-) + adenosine 3',5'-bismonophosphate(4-)  (mitochondrion)